A KEGG organism pathway
Organism: Asaia bogorensis (Prokaryotes > Bacteria > Alphaproteobacteria > Asaia) (part 2 of 2)
The steps and any description are KEGG's general ones. This genome's genes are matched to them by orthology.

Further reactions
  Malonyl-CoA <=> Dodecanoyl-[acyl-carrier protein]. Malonyl-CoA + Acetyl-CoA <=> Dodecanoyl-[acyl-carrier protein] (R11671). Catalysed by 3-oxoacyl-[acyl-carrier protein] reductase: Asbog_00590, Asbog_00930, Asbog_02045, Asbog_02696; enoyl-[acyl-carrier protein] reductase I: Asbog_01673; [acyl-carrier-protein] S-malonyltransferase: fabD.
  L-Aspartate <=> Oxaloacetate. L-Aspartate + 2-Oxoglutarate <=> Oxaloacetate + L-Glutamate (R00355, EC 2.6.1.1). Catalysed by aspartate aminotransferase: Asbog_00979, Asbog_00980.
  Pyruvate <=> Phosphoenolpyruvate. ATP + Pyruvate <=> ADP + Phosphoenolpyruvate (R00200, EC 2.7.1.40). Catalysed by pyruvate kinase: Asbog_02604.
  Pyruvate <=> Acetyl-CoA. Pyruvate + CoA + NAD+ <=> Acetyl-CoA + CO2 + NADH + H+ (R00209, EC 1.2.1.104). Catalysed by pyruvate dehydrogenase E1 component subunit alpha: Asbog_01242; pyruvate dehydrogenase E1 component subunit beta: Asbog_01243; dihydrolipoyl dehydrogenase: Asbog_00396, Asbog_01245; pyruvate dehydrogenase E2 component (dihydrolipoyllysine-residue acetyltransferase): Asbog_01244.
  Pyruvate <=> Acetyl-CoA. 2 Reduced ferredoxin + Acetyl-CoA + CO2 + 2 H+ <=> 2 Oxidized ferredoxin + Pyruvate + CoA (R01196, EC 1.2.7.1). Catalysed by pyruvate-ferredoxin/flavodoxin oxidoreductase: Asbog_02373.
  Sinapyl alcohol <=> Syringyl lignin (R03919, EC 1.11.1.21). Catalysed by catalase-peroxidase: Asbog_00134.
  3,4-Dihydroxy-L-phenylalanine <=> Dopamine. 3,4-Dihydroxy-L-phenylalanine <=> Dopamine + CO2 (R02080, EC 4.1.1.28). Catalysed by aromatic-L-amino-acid/L-tryptophan decarboxylase: Asbog_01144.
  L-Tyrosine <=> 3-(4-Hydroxyphenyl)pyruvate. L-Tyrosine + 2-Oxoglutarate <=> 3-(4-Hydroxyphenyl)pyruvate + L-Glutamate (R00734, EC 2.6.1.1, 2.6.1.9). Catalysed by aspartate aminotransferase: Asbog_00979, Asbog_00980; histidinol-phosphate aminotransferase: hisC, Asbog_02598.
  L-Tyrosine <=> Tyramine. L-Tyrosine <=> Tyramine + CO2 (R00736, EC 4.1.1.28). Catalysed by aromatic-L-amino-acid/L-tryptophan decarboxylase: Asbog_01144.
  Coniferyl alcohol <=> Guaiacyl lignin (R02596, EC 1.11.1.21). Catalysed by catalase-peroxidase: Asbog_00134.
  4-Coumaryl alcohol <=> p-Hydroxyphenyl lignin (R04007, EC 1.11.1.21). Catalysed by catalase-peroxidase: Asbog_00134.
  Dimethylallyl diphosphate <=> tRNA containing 6-isopentenyladenosine. Dimethylallyl diphosphate + tRNA adenine <=> Diphosphate + tRNA containing 6-isopentenyladenosine (R01122, EC 2.5.1.75). Catalysed by tRNA dimethylallyltransferase: miaA (Asbog_00434).
  Dimethylallyl diphosphate <=> 1-Hydroxy-2-methyl-2-butenyl 4-diphosphate. Dimethylallyl diphosphate + 2 Oxidized ferredoxin + H2O <=> 1-Hydroxy-2-methyl-2-butenyl 4-diphosphate + 2 Reduced ferredoxin + 2 H+ (R08210, EC 1.17.7.4). Catalysed by 4-hydroxy-3-methylbut-2-en-1-yl diphosphate reductase: Asbog_00991.
  2,3-Dihydroxybenzoate <=> Enterochelin. 6 ATP + 3 2,3-Dihydroxybenzoate + 3 L-Serine <=> Enterochelin + 6 AMP + 6 Diphosphate (R07644, EC 6.3.2.14). Catalysed by L-serine---[L-seryl-carrier protein] ligase: Asbog_02166.
  (S)-2-Acetolactate <=> (R)-Acetoin. (S)-2-Acetolactate <=> (R)-Acetoin + CO2 (R02948, EC 4.1.1.5). Catalysed by acetolactate decarboxylase: Asbog_02227.
  Diacetyl <=> (S)-Acetoin. Diacetyl + NADH + H+ <=> (S)-Acetoin + NAD+ (R09078, EC 1.1.1.304). Catalysed by meso-butanediol dehydrogenase / (S,S)-butanediol dehydrogenase / diacetyl reductase: Asbog_02431.
  2-Oxoglutarate <=> Succinyl-CoA. 2-Oxoglutarate + CoA + NAD+ <=> Succinyl-CoA + CO2 + NADH + H+ (R08549, EC 1.2.1.105). Catalysed by 2-oxoglutarate dehydrogenase E1 component: Asbog_00398; dihydrolipoyl dehydrogenase: Asbog_00396, Asbog_01245; 2-oxoglutarate dehydrogenase E2 component (dihydrolipoamide succinyltransferase): sucB (Asbog_00395).
  L-Glutamate <=> 2-Oxoglutarate. 2 L-Glutamate + NADP+ <=> L-Glutamine + 2-Oxoglutarate + NADPH + H+ (R00114, EC 1.4.1.13). Catalysed by glutamate synthase (NADPH) large chain: Asbog_01852; glutamate synthase (NADPH) small chain: Asbog_01853.
  L-Glutamate <=> L-Glutamyl 5-phosphate. ATP + L-Glutamate <=> ADP + L-Glutamyl 5-phosphate (R00239, EC 2.7.2.11). Catalysed by glutamate 5-kinase: proB (Asbog_01042).
  L-Glutamate <=> N-Acetyl-L-glutamate. Acetyl-CoA + L-Glutamate <=> CoA + N-Acetyl-L-glutamate (R00259, EC 2.3.1.1). Catalysed by glutamate N-acetyltransferase / amino-acid N-acetyltransferase: argJ (Asbog_01957).
  N-Acetyl-L-glutamate <=> N-Acetyl-L-glutamate 5-phosphate. ATP + N-Acetyl-L-glutamate <=> ADP + N-Acetyl-L-glutamate 5-phosphate (R02649, EC 2.7.2.8). Catalysed by acetylglutamate kinase: argB (Asbog_01872).
  Uroporphyrinogen I <=> Coproporphyrinogen I. Uroporphyrinogen I <=> Coproporphyrinogen I + 4 CO2 (R04972, EC 4.1.1.37). Catalysed by uroporphyrinogen decarboxylase: hemE.
  Heme <=> Heme O. Heme + H2O + trans,trans-Farnesyl diphosphate <=> Heme O + Diphosphate (R07411, EC 2.5.1.141). Catalysed by heme o synthase: ctaB (Asbog_01818).
  3-Phospho-D-glycerate <=> 3-Phospho-D-glyceroyl phosphate. ATP + 3-Phospho-D-glycerate <=> ADP + 3-Phospho-D-glyceroyl phosphate (R01512, EC 2.7.2.3). Catalysed by phosphoglycerate kinase: pgk (Asbog_02453).
  3-Phospho-D-glycerate <=> 3-Phosphonooxypyruvate. 3-Phospho-D-glycerate + NAD+ <=> 3-Phosphonooxypyruvate + NADH + H+ (R01513, EC 1.1.1.95). Catalysed by D-3-phosphoglycerate dehydrogenase / 2-oxoglutarate reductase: Asbog_01129.
  L-Serine <=> Pyruvate. L-Serine <=> Pyruvate + Ammonia (R00220, EC 4.3.1.17, 4.3.1.19). Catalysed by L-serine dehydratase: Asbog_02432; threonine dehydratase: Asbog_02019.
  L-Serine <=> O-Phospho-L-serine. O-Phospho-L-serine + H2O <=> L-Serine + Orthophosphate (R00582, EC 3.1.3.3). Catalysed by phosphoserine phosphatase: serB (Asbog_00433).
  O-Phospho-L-serine <=> 3-Phosphonooxypyruvate. O-Phospho-L-serine + 2-Oxoglutarate <=> 3-Phosphonooxypyruvate + L-Glutamate (R04173, EC 2.6.1.52). Catalysed by phosphoserine aminotransferase: Asbog_00604.
  L-Cystathionine <=> L-Homocysteine. L-Cystathionine + H2O <=> L-Homocysteine + Ammonia + Pyruvate (R01286, EC 4.4.1.13). Catalysed by cysteine-S-conjugate beta-lyase: Asbog_01127.
  L-Homocysteine <=> L-Methionine. 5-Methyltetrahydrofolate + L-Homocysteine <=> Tetrahydrofolate + L-Methionine (R00946, EC 2.1.1.13). Catalysed by 5-methyltetrahydrofolate--homocysteine methyltransferase: metH (Asbog_00619).
  2-(2'-Methylthio)ethylmalic acid <=> 3-(2'-Methylthio)ethylmalic acid (R08620, EC 4.2.1.170). Catalysed by 3-isopropylmalate/(R)-2-methylmalate dehydratase large subunit: leuC.
  2-Oxo-5-methylthiopentanoic acid <=> Homomethionine. 2-Oxo-5-methylthiopentanoic acid + L-Amino acid <=> Homomethionine + 2-Oxo acid (R08622, EC 2.6.1.-). Catalysed by branched-chain amino acid aminotransferase: Asbog_00291.
  L-Homocysteine <=> L-Methionine. 5-Methyltetrahydropteroyltri-L-glutamate + L-Homocysteine <=> Tetrahydropteroyltri-L-glutamate + L-Methionine (R04405, EC 2.1.1.14). Catalysed by 5-methyltetrahydropteroyltriglutamate--homocysteine methyltransferase: Asbog_00113.
  D-Glycerate <=> 2-Phospho-D-glycerate. D-Glycerate + ATP <=> 2-Phospho-D-glycerate + ADP (R08572, EC 2.7.1.165). Catalysed by glycerate 2-kinase: Asbog_02727.
  2-Phospho-D-glycerate <=> Phosphoenolpyruvate. 2-Phospho-D-glycerate <=> Phosphoenolpyruvate + H2O (R00658, EC 4.2.1.11). Catalysed by enolase 1/2/3: eno (Asbog_01230).
  2-Phospho-D-glycerate <=> 3-Phospho-D-glycerate (R01518, EC 5.4.2.12). Catalysed by 2,3-bisphosphoglycerate-independent phosphoglycerate mutase: Asbog_00780.
  Ammonia <=> L-Glutamine. L-Glutamine + H2O <=> L-Glutamate + Ammonia (R00256, EC 3.5.1.2, 6.3.5.5). Catalysed by glutaminase: Asbog_02228; carbamoyl-phosphate synthase large subunit: carB; carbamoyl-phosphate synthase small subunit: Asbog_02016; phosphoribosylformylglycinamidine synthase subunit PurQ / glutaminase: Asbog_01596.
  L-Proline <=> (S)-1-Pyrroline-5-carboxylate. L-Proline + NAD+ <=> (S)-1-Pyrroline-5-carboxylate + NADH + H+ (R01248, EC 1.5.1.2). Catalysed by pyrroline-5-carboxylate reductase: proC (Asbog_02740).
  L-Proline <=> (S)-1-Pyrroline-5-carboxylate. L-Proline + NADP+ <=> (S)-1-Pyrroline-5-carboxylate + NADPH + H+ (R01251, EC 1.5.1.2). Catalysed by pyrroline-5-carboxylate reductase: proC.
  L-Proline <=> (S)-1-Pyrroline-5-carboxylate. L-Proline + Quinone <=> (S)-1-Pyrroline-5-carboxylate + Hydroquinone (R01253, EC 1.5.5.2). Catalysed by RHH-type transcriptional regulator, proline utilization regulon repressor / proline dehydrogenase / delta 1-pyrroline-5-carboxylate dehydrogenase: putA-2 (Asbog_00494), putA-1 (Asbog_02561).
  ATP + Glycerol <=> ADP + sn-Glycerol 3-phosphate (R00847, EC 2.7.1.30). Catalysed by glycerol kinase: Asbog_01829.
  Phosphatidate <=> CDP-diacylglycerol. CDP-diacylglycerol + H2O <=> CMP + Phosphatidate (R01797, EC 3.6.1.26). Catalysed by CDP-diacylglycerol pyrophosphatase: Asbog_01734.
  CDP-diacylglycerol <=> Phosphatidylserine. CDP-diacylglycerol + L-Serine <=> CMP + Phosphatidylserine (R01800, EC 2.7.8.8). Catalysed by CDP-diacylglycerol---serine O-phosphatidyltransferase: Asbog_00883.
  Phosphatidylserine <=> Phosphatidylethanolamine. Phosphatidylserine <=> Phosphatidylethanolamine + CO2 (R02055, EC 4.1.1.65). Catalysed by phosphatidylserine decarboxylase: Asbog_00884.
  Phosphatidate <=> CDP-diacylglycerol. CTP + Phosphatidate <=> Diphosphate + CDP-diacylglycerol (R01799, EC 2.7.7.41). Catalysed by phosphatidate cytidylyltransferase: Asbog_01888.
  Phosphatidate <=> 1-Acyl-sn-glycerol 3-phosphate. Phosphatidate + CoA <=> 1-Acyl-sn-glycerol 3-phosphate + Acyl-CoA (R02241, EC 2.3.1.51). Catalysed by 1-acyl-sn-glycerol-3-phosphate acyltransferase: Asbog_00892.
  Phosphatidylcholine <=> 1,2-Diacyl-sn-glycerol. Phosphatidylcholine + H2O <=> 1,2-Diacyl-sn-glycerol + Choline phosphate (R01312, EC 3.1.4.3). Catalysed by phospholipase C: Asbog_01612, Asbog_02216.
  Phosphatidylethanolamine <=> 1,2-Diacyl-sn-glycerol. Phosphatidylethanolamine + H2O <=> 1,2-Diacyl-sn-glycerol + Ethanolamine phosphate (R02052, EC 3.1.4.3). Catalysed by phospholipase C: Asbog_01612, Asbog_02216.
  Phosphatidylethanolamine <=> Phosphatidyl-N-methylethanolamine. S-Adenosyl-L-methionine + Phosphatidylethanolamine <=> S-Adenosyl-L-homocysteine + Phosphatidyl-N-methylethanolamine (R02056, EC 2.1.1.17). Catalysed by phosphatidylethanolamine/phosphatidyl-N-methylethanolamine N-methyltransferase: Asbog_01820.
  Phosphatidyl-N-methylethanolamine <=> Phosphatidyl-N-dimethylethanolamine. S-Adenosyl-L-methionine + Phosphatidyl-N-methylethanolamine <=> S-Adenosyl-L-homocysteine + Phosphatidyl-N-dimethylethanolamine (R03424, EC 2.1.1.71). Catalysed by phosphatidylethanolamine/phosphatidyl-N-methylethanolamine N-methyltransferase: Asbog_01820.
  Phosphatidyl-N-dimethylethanolamine <=> Phosphatidylcholine. S-Adenosyl-L-methionine + Phosphatidyl-N-dimethylethanolamine <=> S-Adenosyl-L-homocysteine + Phosphatidylcholine (R01320, EC 2.1.1.71). Catalysed by phosphatidylethanolamine/phosphatidyl-N-methylethanolamine N-methyltransferase: Asbog_01820.
  ADP <=> ATP. ATP + NDP <=> ADP + Nucleoside triphosphate (R00331, EC 2.7.4.6). Catalysed by nucleoside-diphosphate kinase: ndk (Asbog_01748).
  L-Glutamate 5-semialdehyde <=> L-Glutamyl 5-phosphate. L-Glutamate 5-semialdehyde + Orthophosphate + NADP+ <=> L-Glutamyl 5-phosphate + NADPH + H+ (R03313, EC 1.2.1.41). Catalysed by glutamate-5-semialdehyde dehydrogenase: proA (Asbog_02726).
  N-Acetyl-L-glutamate 5-semialdehyde <=> N-Acetyl-L-glutamate 5-phosphate. N-Acetyl-L-glutamate 5-semialdehyde + Orthophosphate + NADP+ <=> N-Acetyl-L-glutamate 5-phosphate + NADPH + H+ (R03443, EC 1.2.1.38). Catalysed by N-acetyl-gamma-glutamyl-phosphate reductase: Asbog_00601.
  L-Ornithine <=> Putrescine. L-Ornithine <=> Putrescine + CO2 (R00670, EC 4.1.1.17). Catalysed by ornithine decarboxylase: Asbog_02100.
  S-Adenosylmethioninamine + Putrescine <=> Spermidine. S-Adenosylmethioninamine + Putrescine <=> 5'-Methylthioadenosine + Spermidine (R01920, EC 2.5.1.16). Catalysed by spermidine synthase: speE (Asbog_02784).
  sn-Glycerol 3-phosphate <=> Glycerone phosphate. sn-Glycerol 3-phosphate + NAD+ <=> Glycerone phosphate + NADH + H+ (R00842, EC 1.1.1.94). Catalysed by glycerol-3-phosphate dehydrogenase (NAD(P)+): gpsA (Asbog_01801).
  sn-Glycerol 3-phosphate <=> Glycerone phosphate. sn-Glycerol 3-phosphate + NADP+ <=> Glycerone phosphate + NADPH + H+ (R00844, EC 1.1.1.94). Catalysed by glycerol-3-phosphate dehydrogenase (NAD(P)+): gpsA.
  sn-Glycerol 3-phosphate <=> Glycerone phosphate. sn-Glycerol 3-phosphate + FAD <=> Glycerone phosphate + FADH2 (R00848, EC 1.1.5.3). Catalysed by glycerol-3-phosphate dehydrogenase: Asbog_01356, Asbog_01827.
  sn-Glycerol 3-phosphate <=> 1-Acyl-sn-glycerol 3-phosphate. Acyl phosphate + sn-Glycerol 3-phosphate <=> 1-Acyl-sn-glycerol 3-phosphate + Orthophosphate (R12241, EC 2.3.1.275). Catalysed by acyl phosphate:glycerol-3-phosphate acyltransferase: Asbog_02491.
  D-Ribulose 5-phosphate <=> D-Xylulose 5-phosphate (R01529, EC 5.1.3.1). Catalysed by ribulose-phosphate 3-epimerase: rpe (Asbog_02067).
  2-Polyprenyl-6-methoxyphenol <=> 2-Polyprenyl-6-methoxy-1,4-benzoquinone. 2-Polyprenyl-6-methoxyphenol + Oxygen <=> 2-Polyprenyl-6-methoxy-1,4-benzoquinone + H2O (R08773, EC 1.14.13.-). Catalysed by 2-octaprenyl-6-methoxyphenol hydroxylase: Asbog_00473.
  2-Polyprenyl-6-methoxy-1,4-benzoquinone <=> 2-Polyprenyl-3-methyl-6-methoxy-1,4-benzoquinone. 2-Polyprenyl-6-methoxy-1,4-benzoquinone + S-Adenosyl-L-methionine <=> 2-Polyprenyl-3-methyl-6-methoxy-1,4-benzoquinone + S-Adenosyl-L-homocysteine (R08774). Catalysed by demethylmenaquinone methyltransferase / 2-methoxy-6-polyprenyl-1,4-benzoquinol methylase: Asbog_01209.
  D-Fructose 1,6-bisphosphate <=> Glycerone phosphate + D-Glyceraldehyde 3-phosphate (R01068, EC 4.1.2.13). Catalysed by fructose-bisphosphate aldolase, class II: Asbog_02781; fructose-bisphosphate aldolase, class I: Asbog_00688, Asbog_02238.
  D-Glyceraldehyde 3-phosphate <=> Glycerone phosphate (R01015, EC 5.3.1.1). Catalysed by triosephosphate isomerase (TIM): tim (Asbog_01236).
  D-Glyceraldehyde 3-phosphate <=> 3-Phospho-D-glyceroyl phosphate. D-Glyceraldehyde 3-phosphate + Orthophosphate + NAD+ <=> 3-Phospho-D-glyceroyl phosphate + NADH + H+ (R01061, EC 1.2.1.12). Catalysed by glyceraldehyde 3-phosphate dehydrogenase (phosphorylating): Asbog_02452.
  D-Glyceraldehyde 3-phosphate + D-Fructose 6-phosphate <=> D-Erythrose 4-phosphate + D-Xylulose 5-phosphate. D-Fructose 6-phosphate + D-Glyceraldehyde 3-phosphate <=> D-Erythrose 4-phosphate + D-Xylulose 5-phosphate (R01067, EC 2.2.1.1). Catalysed by transketolase: Asbog_00321, Asbog_01931.
  D-Glyceraldehyde 3-phosphate + Sedoheptulose 7-phosphate <=> D-Xylulose 5-phosphate + D-Ribose 5-phosphate. Sedoheptulose 7-phosphate + D-Glyceraldehyde 3-phosphate <=> D-Ribose 5-phosphate + D-Xylulose 5-phosphate (R01641, EC 2.2.1.1). Catalysed by transketolase: Asbog_00321, Asbog_01931.
  D-Ribose 5-phosphate <=> 5-Phospho-alpha-D-ribose 1-diphosphate. ATP + D-Ribose 5-phosphate <=> AMP + 5-Phospho-alpha-D-ribose 1-diphosphate (R01049, EC 2.7.6.1). Catalysed by ribose-phosphate pyrophosphokinase: Asbog_02732.
  D-Ribose 5-phosphate <=> D-Ribulose 5-phosphate (R01056, EC 5.3.1.6). Catalysed by ribose 5-phosphate isomerase A: rpiA (Asbog_01925).
  D-Glyceraldehyde 3-phosphate + Sedoheptulose 7-phosphate <=> D-Erythrose 4-phosphate + D-Fructose 6-phosphate. Sedoheptulose 7-phosphate + D-Glyceraldehyde 3-phosphate <=> D-Erythrose 4-phosphate + D-Fructose 6-phosphate (R08575, EC 2.2.1.2). Catalysed by transaldolase: Asbog_00478; transaldolase / glucose-6-phosphate isomerase: Asbog_01930.
  D-Fructose 6-phosphate <=> D-Fructose 1,6-bisphosphate. D-Fructose 1,6-bisphosphate + H2O <=> D-Fructose 6-phosphate + Orthophosphate (R00762, EC 3.1.3.11). Catalysed by fructose-1,6-bisphosphatase II / sedoheptulose-1,7-bisphosphatase: glpX (Asbog_00121).
  2-Oxoadipate <=> Glutaryl-CoA. 2-Oxoadipate + CoA + NAD+ <=> Glutaryl-CoA + CO2 + NADH + H+ (R01933, EC 1.2.1.-). Catalysed by dihydrolipoyl dehydrogenase: Asbog_00396, Asbog_01245; 2-oxoglutarate dehydrogenase E2 component (dihydrolipoamide succinyltransferase): sucB.
  Indole <=> L-Tryptophan. L-Serine + Indole <=> L-Tryptophan + H2O (R00674, EC 4.2.1.20). Catalysed by tryptophan synthase alpha chain: trpA; tryptophan synthase beta chain: trpB.
  S-Adenosyl-L-methionine <=> S-Adenosylmethioninamine. S-Adenosyl-L-methionine + H+ <=> S-Adenosylmethioninamine + CO2 (R00178, EC 4.1.1.50). Catalysed by S-adenosylmethionine decarboxylase: Asbog_02783.
  Shikimate <=> 3-Dehydroshikimate. Shikimate + PQQ <=> 3-Dehydroshikimate + PQQH2 (R02415, EC 1.1.5.8). Catalysed by quinate dehydrogenase (quinone): Asbog_00451.
  Prephenate <=> 3-(4-Hydroxyphenyl)pyruvate. Prephenate + NAD+ <=> 3-(4-Hydroxyphenyl)pyruvate + CO2 + NADH + H+ (R01728, EC 1.3.1.12). Catalysed by cyclohexadieny/prephenate dehydrogenase: Asbog_02603.
  Isocitrate <=> 2-Oxoglutarate. Isocitrate + NAD+ <=> 2-Oxoglutarate + CO2 + NADH + H+ (R00709, EC 1.1.1.41). Catalysed by isocitrate dehydrogenase (NAD+): Asbog_01461.
  (S)-Malate <=> Oxaloacetate. (S)-Malate + Quinone <=> Oxaloacetate + Hydroquinone (R00361, EC 1.1.5.4). Catalysed by malate dehydrogenase (quinone): Asbog_01178.
  (S)-Malate <=> Fumarate. (S)-Malate <=> Fumarate + H2O (R01082, EC 4.2.1.2). Catalysed by fumarate hydratase, class II: fumC (Asbog_02103).
  D-Glucose 1-phosphate <=> ADP-glucose. ADP-glucose + H2O <=> AMP + D-Glucose 1-phosphate (R00951, EC 3.6.1.21). Catalysed by ADP-sugar diphosphatase: Asbog_00793.
  D-Glucose 1-phosphate <=> alpha-D-Glucose 6-phosphate (R00959, EC 5.4.2.2). Catalysed by phosphoglucomutase: pgm (Asbog_00139).
  alpha-D-Glucose 6-phosphate <=> beta-D-Glucose 6-phosphate (R02739, EC 5.3.1.9). Catalysed by transaldolase / glucose-6-phosphate isomerase: Asbog_01930.
  beta-D-Glucose 6-phosphate <=> D-Glucono-1,5-lactone 6-phosphate. beta-D-Glucose 6-phosphate + NADP+ <=> D-Glucono-1,5-lactone 6-phosphate + NADPH + H+ (R02736, EC 1.1.1.363, 1.1.1.49). Catalysed by glucose-6-phosphate 1-dehydrogenase: zwf (Asbog_01034), zwf (Asbog_01928), zwf (Asbog_02419).
  D-Glucono-1,5-lactone 6-phosphate <=> 6-Phospho-D-gluconate. D-Glucono-1,5-lactone 6-phosphate + H2O <=> 6-Phospho-D-gluconate (R02035, EC 3.1.1.31). Catalysed by 6-phosphogluconolactonase: pgl (Asbog_01926); 6-phosphogluconolactonase: Asbog_01159.
  6-Phospho-D-gluconate <=> D-Ribulose 5-phosphate. 6-Phospho-D-gluconate + NADP+ <=> D-Ribulose 5-phosphate + CO2 + NADPH + H+ (R01528, EC 1.1.1.44). Catalysed by 6-phosphogluconate dehydrogenase: Asbog_01929.
  6-Phospho-D-gluconate <=> D-Ribulose 5-phosphate. 6-Phospho-D-gluconate + NAD+ <=> D-Ribulose 5-phosphate + CO2 + NADH + H+ (R10221, EC 1.1.1.343). Catalysed by 6-phosphogluconate dehydrogenase: Asbog_01929.
  beta-D-Glucose 6-phosphate <=> D-Glucono-1,5-lactone 6-phosphate. beta-D-Glucose 6-phosphate + NAD+ <=> D-Glucono-1,5-lactone 6-phosphate + NADH + H+ (R10907, EC 1.1.1.363). Catalysed by glucose-6-phosphate 1-dehydrogenase: zwf.
  alpha-D-Glucose 6-phosphate <=> beta-D-Fructose 6-phosphate (R02740, EC 5.3.1.9). Catalysed by transaldolase / glucose-6-phosphate isomerase: Asbog_01930.
  alpha-D-Glucose 6-phosphate <=> D-Fructose 6-phosphate (R13199, EC 5.3.1.9). Catalysed by transaldolase / glucose-6-phosphate isomerase: Asbog_01930.
  D-Glucose 1-phosphate <=> D-Glucose 6-phosphate (R08639, EC 5.4.2.2). Catalysed by phosphoglucomutase: pgm.
  D-Glucose 6-phosphate <=> D-Glucose. ATP + D-Glucose <=> ADP + D-Glucose 6-phosphate (R00299, EC 2.7.1.2). Catalysed by glucokinase: glk (Asbog_01260).
  D-Glucose <=> D-Glucono-1,5-lactone. D-Glucose + Quinone <=> D-Glucono-1,5-lactone + Hydroquinone (R00305, EC 1.1.5.9). Catalysed by glucose dehydrogenase: Asbog_00353.
  D-Glucono-1,5-lactone <=> D-Gluconic acid. D-Glucono-1,5-lactone + H2O <=> D-Gluconic acid (R01519, EC 3.1.1.17). Catalysed by gluconolactonase: Asbog_00140, Asbog_01831.
  D-Gluconic acid <=> 6-Phospho-D-gluconate. ATP + D-Gluconic acid <=> ADP + 6-Phospho-D-gluconate (R01737, EC 2.7.1.12). Catalysed by gluconokinase: Asbog_01924.
  D-Glucose <=> D-Glucono-1,5-lactone. D-Glucose + Ubiquinone <=> D-Glucono-1,5-lactone + Ubiquinol (R06620, EC 1.1.5.2). Catalysed by quinoprotein glucose dehydrogenase: Asbog_00903, Asbog_02637.
  D-Glucose 6-phosphate <=> D-Fructose 6-phosphate (R00771, EC 5.3.1.9). Catalysed by transaldolase / glucose-6-phosphate isomerase: Asbog_01930.
  1D-myo-Inositol 3-phosphate <=> myo-Inositol. 1D-myo-Inositol 3-phosphate + H2O <=> myo-Inositol + Orthophosphate (R01187, EC 3.1.3.25). Catalysed by myo-inositol-1(or 4)-monophosphatase: Asbog_00935, Asbog_02582.
  myo-Inositol <=> 2,4,6/3,5-Pentahydroxycyclohexanone. myo-Inositol + NAD+ <=> 2,4,6/3,5-Pentahydroxycyclohexanone + NADH + H+ (R01183, EC 1.1.1.18). Catalysed by myo-inositol 2-dehydrogenase / D-chiro-inositol 1-dehydrogenase: Asbog_00339.
  alpha,alpha-Trehalose <=> D-Glucose. alpha,alpha-Trehalose + H2O <=> 2 D-Glucose (R00010, EC 3.2.1.28). Catalysed by alpha,alpha-trehalase: Asbog_00031.
  L-Homoserine <=> O-Succinyl-L-homoserine. Succinyl-CoA + L-Homoserine <=> CoA + O-Succinyl-L-homoserine (R01777, EC 2.3.1.46). Catalysed by homoserine O-acetyltransferase/O-succinyltransferase: metX (Asbog_01287).
  Succinate <=> Fumarate. Quinone + Succinate <=> Hydroquinone + Fumarate (R02164, EC 1.3.5.1). Catalysed by succinate dehydrogenase flavoprotein subunit: sdhA (Asbog_00369); succinate dehydrogenase iron-sulfur subunit: sdhB (Asbog_00368); succinate dehydrogenase cytochrome b subunit: Asbog_00371; succinate dehydrogenase membrane anchor subunit: Asbog_00370.
  L-Threonine <=> Glycine. L-Threonine <=> Glycine + Acetaldehyde (R00751, EC 4.1.2.48). Catalysed by threonine aldolase: Asbog_00197, Asbog_00423.
  L-Threonine <=> 2-Oxobutanoate. L-Threonine <=> 2-Oxobutanoate + Ammonia (R00996, EC 4.3.1.19). Catalysed by threonine dehydratase: Asbog_02019.
  Penicillin <=> 6-Aminopenicillanate. Penicillin + H2O <=> Carboxylate + 6-Aminopenicillanate (R02170, EC 3.5.1.11). Catalysed by penicillin G amidase: Asbog_02346.
  Penicillin <=> Penicilloic acid. Penicillin + H2O <=> Penicilloic acid (R06363, EC 3.5.2.6). Catalysed by beta-lactamase class A: Asbog_01694.
  Fe-coproporphyrin III <=> Coproporphyrin III. Fe-coproporphyrin III + 2 H+ <=> Coproporphyrin III + Fe2+ (R11329, EC 4.99.1.9). Catalysed by protoporphyrin/coproporphyrin ferrochelatase: hemH.
  Aminofructose 6-phosphate <=> Iminoerythrose 4-phosphate. Aminofructose 6-phosphate + D-Ribose 5-phosphate <=> Iminoerythrose 4-phosphate + Sedoheptulose 7-phosphate (R06590, EC 2.2.1.1). Catalysed by transketolase: Asbog_00321, Asbog_01931.
  4,4'-Diaponeurosporene <=> 4,4'-Diaponeurosporenic acid. 4,4'-Diaponeurosporene + 3 Reduced acceptor + 3 Oxygen <=> 4,4'-Diaponeurosporenic acid + 3 Acceptor + 4 H2O (R07654). Catalysed by diapolycopene oxygenase: crtI (Asbog_01465).
  4,4'-Diapolycopene <=> 4,4'-Diapolycopenedial. 4,4'-Diapolycopene + 4 Reduced acceptor + 4 Oxygen <=> 4,4'-Diapolycopenedial + 4 Acceptor + 6 H2O (R09671, EC 1.14.99.44). Catalysed by diapolycopene oxygenase: crtI.
  AMP <=> ADP. ATP + AMP <=> 2 ADP (R00127, EC 2.7.4.3). Catalysed by adenylate kinase: adk (Asbog_00753).
  IMP <=> 1-(5'-Phosphoribosyl)-5-formamido-4-imidazolecarboxamide. IMP + H2O <=> 1-(5'-Phosphoribosyl)-5-formamido-4-imidazolecarboxamide (R01127, EC 3.5.4.10). Catalysed by phosphoribosylaminoimidazolecarboxamide formyltransferase / IMP cyclohydrolase: purH (Asbog_01307).
  IMP <=> Xanthosine 5'-phosphate. IMP + NAD+ + H2O <=> Xanthosine 5'-phosphate + NADH + H+ (R01130, EC 1.1.1.205). Catalysed by IMP dehydrogenase: Asbog_01216.
  Xanthosine 5'-phosphate <=> Xanthine. Xanthosine 5'-phosphate + Diphosphate <=> Xanthine + 5-Phospho-alpha-D-ribose 1-diphosphate (R02142, EC 2.4.2.22). Catalysed by xanthine phosphoribosyltransferase: Asbog_00998.
  Xanthosine 5'-phosphate <=> Xanthosine. Xanthosine 5'-phosphate + H2O <=> Xanthosine + Orthophosphate (R02719, EC 3.1.3.5). Catalysed by 5'/3'-nucleotidase: surE (Asbog_00851).
  Sulfate <=> Adenylyl sulfate. ATP + Sulfate <=> Diphosphate + Adenylyl sulfate (R00529, EC 2.7.7.4). Catalysed by bifunctional enzyme CysN/CysC: apsK (Asbog_02141); sulfate adenylyltransferase subunit 2: Asbog_02142.
  L-Asparagine <=> L-Aspartate. ATP + L-Aspartate + L-Glutamine + H2O <=> AMP + Diphosphate + L-Asparagine + L-Glutamate (R00578, EC 6.3.5.4). Catalysed by asparagine synthase (glutamine-hydrolysing): Asbog_01697.
  N-Acetylornithine <=> L-Ornithine. N-Acetylornithine + H2O <=> Acetate + L-Ornithine (R00669, EC 3.5.1.16). Catalysed by acetylornithine deacetylase: Asbog_01586.
  Ethanol <=> Acetaldehyde. Ethanol + NADP+ <=> Acetaldehyde + NADPH + H+ (R00746, EC 1.1.1.2). Catalysed by alcohol dehydrogenase (NADP+): Asbog_01359.
  Ethanol <=> Acetaldehyde. Ethanol + NAD+ <=> Acetaldehyde + NADH + H+ (R00754, EC 1.1.1.1). Catalysed by S-(hydroxymethyl)glutathione dehydrogenase / alcohol dehydrogenase: Asbog_01643; alcohol dehydrogenase: Asbog_01462.
  5-Phosphoribosylamine <=> 5-Phospho-alpha-D-ribose 1-diphosphate. 5-Phosphoribosylamine + Diphosphate + L-Glutamate <=> L-Glutamine + 5-Phospho-alpha-D-ribose 1-diphosphate + H2O (R01072, EC 2.4.2.14). Catalysed by amidophosphoribosyltransferase: purF (Asbog_01368).
  L-Leucine <=> 4-Methyl-2-oxopentanoate. L-Leucine + 2-Oxoglutarate <=> 4-Methyl-2-oxopentanoate + L-Glutamate (R01090, EC 2.6.1.42). Catalysed by branched-chain amino acid aminotransferase: Asbog_00291.
  alpha-D-Glucose <=> beta-D-Glucose (R01602, EC 5.1.3.3). Catalysed by aldose 1-epimerase: Asbog_00439, Asbog_00637, Asbog_01824.
  beta-D-Glucose <=> beta-D-Glucose 6-phosphate. ATP + beta-D-Glucose <=> ADP + beta-D-Glucose 6-phosphate (R01600, EC 2.7.1.2). Catalysed by glucokinase: glk.
  Apo-[acyl-carrier protein] <=> Acyl-carrier protein. CoA + Apo-[acyl-carrier protein] <=> Adenosine 3',5'-bisphosphate + Acyl-carrier protein (R01625, EC 2.7.8.7). Catalysed by holo-[acyl-carrier protein] synthase: acpS (Asbog_01895).
  alpha-D-Glucose <=> alpha-D-Glucose 6-phosphate. ATP + alpha-D-Glucose <=> ADP + alpha-D-Glucose 6-phosphate (R01786, EC 2.7.1.2). Catalysed by glucokinase: glk.
  N-Acetylornithine <=> N-Acetyl-L-glutamate 5-semialdehyde. N-Acetylornithine + 2-Oxoglutarate <=> N-Acetyl-L-glutamate 5-semialdehyde + L-Glutamate (R02283, EC 2.6.1.11). Catalysed by acetylornithine/N-succinyldiaminopimelate aminotransferase: argD (Asbog_02519).
  Prunasin <=> Mandelonitrile. Prunasin + H2O <=> Mandelonitrile + D-Glucose (R02558, EC 3.2.1.21). Catalysed by beta-glucosidase: Asbog_00768.
  (R,R)-Butane-2,3-diol <=> (R)-Acetoin. (R,R)-Butane-2,3-diol + NAD+ <=> (R)-Acetoin + NADH + H+ (R02946, EC 1.1.1.4). Catalysed by meso-butanediol dehydrogenase / (S,S)-butanediol dehydrogenase / diacetyl reductase: Asbog_02431.
  Prunasin <=> Amygdalin. Prunasin + D-Glucose <=> Amygdalin + H2O (R02985, EC 3.2.1.21). Catalysed by beta-glucosidase: Asbog_00768.
  (S,S)-Butane-2,3-diol <=> (S)-Acetoin. (S,S)-Butane-2,3-diol + NAD+ <=> (S)-Acetoin + NADH + H+ (R03707, EC 1.1.1.76). Catalysed by meso-butanediol dehydrogenase / (S,S)-butanediol dehydrogenase / diacetyl reductase: Asbog_02431.
  5-Phosphoribosylamine <=> 5'-Phosphoribosylglycinamide. ATP + 5-Phosphoribosylamine + Glycine <=> ADP + Orthophosphate + 5'-Phosphoribosylglycinamide (R04144, EC 6.3.4.13). Catalysed by phosphoribosylamine---glycine ligase: purD (Asbog_00830).
  5'-Phosphoribosylglycinamide <=> 5'-Phosphoribosyl-N-formylglycinamide. 10-Formyltetrahydrofolate + 5'-Phosphoribosylglycinamide <=> Tetrahydrofolate + 5'-Phosphoribosyl-N-formylglycinamide (R04325, EC 2.1.2.2). Catalysed by phosphoribosylglycinamide formyltransferase 1: purN (Asbog_01739).
  5'-Phosphoribosyl-N-formylglycinamide <=> 2-(Formamido)-N1-(5'-phosphoribosyl)acetamidine. ATP + 5'-Phosphoribosyl-N-formylglycinamide + L-Glutamine + H2O <=> ADP + Orthophosphate + 2-(Formamido)-N1-(5'-phosphoribosyl)acetamidine + L-Glutamate (R04463, EC 6.3.5.3). Catalysed by phosphoribosylformylglycinamidine synthase subunit PurS: Asbog_01598; phosphoribosylformylglycinamidine synthase subunit PurQ / glutaminase: Asbog_01596; phosphoribosylformylglycinamidine synthase subunit PurL: Asbog_01595.
  2-(Formamido)-N1-(5'-phosphoribosyl)acetamidine <=> Aminoimidazole ribotide. ATP + 2-(Formamido)-N1-(5'-phosphoribosyl)acetamidine <=> ADP + Orthophosphate + Aminoimidazole ribotide (R04208, EC 6.3.3.1). Catalysed by phosphoribosylformylglycinamidine cyclo-ligase: purM (Asbog_01738).
  Aminoimidazole ribotide <=> 5-Carboxyamino-1-(5-phospho-D-ribosyl)imidazole. ATP + Aminoimidazole ribotide + HCO3- <=> ADP + Orthophosphate + 5-Carboxyamino-1-(5-phospho-D-ribosyl)imidazole (R07404, EC 6.3.4.18). Catalysed by 5-(carboxyamino)imidazole ribonucleotide synthase: purK (Asbog_01453).
  5-Carboxyamino-1-(5-phospho-D-ribosyl)imidazole <=> 1-(5-Phospho-D-ribosyl)-5-amino-4-imidazolecarboxylate (R07405, EC 5.4.99.18). Catalysed by 5-(carboxyamino)imidazole ribonucleotide mutase: purE (Asbog_01452).
  1-(5-Phospho-D-ribosyl)-5-amino-4-imidazolecarboxylate <=> 1-(5'-Phosphoribosyl)-5-amino-4-(N-succinocarboxamide)-imidazole. ATP + 1-(5-Phospho-D-ribosyl)-5-amino-4-imidazolecarboxylate + L-Aspartate <=> ADP + Orthophosphate + 1-(5'-Phosphoribosyl)-5-amino-4-(N-succinocarboxamide)-imidazole (R04591, EC 6.3.2.6). Catalysed by phosphoribosylaminoimidazole-succinocarboxamide synthase: purC (Asbog_01599).
  1-(5'-Phosphoribosyl)-5-amino-4-(N-succinocarboxamide)-imidazole <=> 1-(5'-Phosphoribosyl)-5-amino-4-imidazolecarboxamide. 1-(5'-Phosphoribosyl)-5-amino-4-(N-succinocarboxamide)-imidazole <=> Fumarate + 1-(5'-Phosphoribosyl)-5-amino-4-imidazolecarboxamide (R04559, EC 4.3.2.2). Catalysed by adenylosuccinate lyase: purB (Asbog_01601).
  1-(5'-Phosphoribosyl)-5-amino-4-imidazolecarboxamide <=> 1-(5'-Phosphoribosyl)-5-formamido-4-imidazolecarboxamide. 10-Formyltetrahydrofolate + 1-(5'-Phosphoribosyl)-5-amino-4-imidazolecarboxamide <=> Tetrahydrofolate + 1-(5'-Phosphoribosyl)-5-formamido-4-imidazolecarboxamide (R04560, EC 2.1.2.3). Catalysed by phosphoribosylaminoimidazolecarboxamide formyltransferase / IMP cyclohydrolase: purH.
  2-Octaprenyl-6-methoxy-1,4-benzoquinone <=> 2-Octaprenyl-3-methyl-6-methoxy-1,4-benzoquinone. 2-Octaprenyl-6-methoxy-1,4-benzoquinone + S-Adenosyl-L-methionine <=> 2-Octaprenyl-3-methyl-6-methoxy-1,4-benzoquinone + S-Adenosyl-L-homocysteine (R04990). Catalysed by demethylmenaquinone methyltransferase / 2-methoxy-6-polyprenyl-1,4-benzoquinol methylase: Asbog_01209.
  2-Octaprenyl-3-methyl-5-hydroxy-6-methoxy-1,4-benzoquinone <=> Ubiquinone-8. 2-Octaprenyl-3-methyl-5-hydroxy-6-methoxy-1,4-benzoquinone + S-Adenosyl-L-methionine <=> Ubiquinone-8 + S-Adenosyl-L-homocysteine (R05614, EC 2.1.1.64). Catalysed by 2-polyprenyl-6-hydroxyphenyl methylase / 3-demethylubiquinone-9 3-methyltransferase: ubiG.
  Diplopterol <=> Squalene. Squalene + H2O <=> Diplopterol (R07323, EC 4.2.1.129). Catalysed by squalene-hopene/tetraprenyl-beta-curcumene cyclase: Asbog_02594.
  Ethanol <=> Acetaldehyde. Ethanol + Ubiquinone <=> Acetaldehyde + Ubiquinol (R09479, EC 1.1.5.5). Catalysed by alcohol dehydrogenase (quinone), cytochrome c subunit: Asbog_02526.
  meso-2,3-Butanediol <=> (R)-Acetoin. meso-2,3-Butanediol + NAD+ <=> (R)-Acetoin + NADH + H+ (R10505, EC 1.1.1.-). Catalysed by meso-butanediol dehydrogenase / (S,S)-butanediol dehydrogenase / diacetyl reductase: Asbog_02431.
  UDP-glucose <=> D-Glucose 1-phosphate. UTP + D-Glucose 1-phosphate <=> Diphosphate + UDP-glucose (R00289, EC 2.7.7.9). Catalysed by UTP--glucose-1-phosphate uridylyltransferase: galU (Asbog_01152).
  D-Fructose <=> D-Fructose 6-phosphate. ATP + D-Fructose <=> ADP + D-Fructose 6-phosphate (R00760, EC 2.7.1.4). Catalysed by fructokinase: Asbog_00479, Asbog_01628.
  UDP-glucose <=> Sucrose 6'-phosphate. UDP-glucose + D-Fructose 6-phosphate <=> UDP + Sucrose 6'-phosphate (R00766, EC 2.4.1.14). Catalysed by sucrose-phosphate synthase: Asbog_02203.
  Sucrose <=> D-Fructose. Sucrose + H2O <=> D-Fructose + D-Glucose (R00801, EC 3.2.1.20, 3.2.1.26). Catalysed by alpha-glucosidase: Asbog_00968; beta-fructofuranosidase: Asbog_01273.
  UDP-glucose <=> alpha,alpha'-Trehalose 6-phosphate. UDP-glucose + alpha-D-Glucose 6-phosphate <=> UDP + alpha,alpha'-Trehalose 6-phosphate (R02737, EC 2.4.1.15). Catalysed by trehalose 6-phosphate synthase: otsA (Asbog_02812).
  alpha,alpha'-Trehalose 6-phosphate <=> alpha,alpha-Trehalose. alpha,alpha'-Trehalose 6-phosphate + H2O <=> alpha,alpha-Trehalose + Orthophosphate (R02778, EC 3.1.3.12). Catalysed by trehalose 6-phosphate phosphatase: otsB (Asbog_02811).
  Enzyme N6-(dihydrolipoyl)lysine + NAD+ <=> Enzyme N6-(lipoyl)lysine + NADH + H+ (R07618, EC 1.8.1.4). Catalysed by dihydrolipoyl dehydrogenase: Asbog_00396, Asbog_01245.

Other genes on the map
  plsX (Asbog_01068): glycerol-3-phosphate acyltransferase PlsX [K03621; EC 2.3.1.274]

This pathway is Biosynthesis of secondary metabolites - Asaia bogorensis.
KEGG pathway abg01110

Modules complete in this genome
  Valine/isoleucine biosynthesis, pyruvate => valine / 2-oxobutanoate => isoleucine (M00019)
  Cysteine biosynthesis, serine => cysteine (M00021)
  Shikimate pathway, phosphoenolpyruvate + erythrose-4P => chorismate (M00022)
  Tryptophan biosynthesis, chorismate => tryptophan (M00023)
  Histidine biosynthesis, PRPP => histidine (M00026)
  Threonine biosynthesis, aspartate => homoserine => threonine (M00018)
  Leucine biosynthesis, 2-oxoisovalerate => 2-oxoisocaproate (M00432)
  dTDP-L-Rha biosynthesis, Glc-1P => dTDP-L-Rha (M00793)
